matlab (sysbiolux/ISB705MetabolicNetworkModeling): Eicosanoid metabolism
Organism: Homo sapiens
35 reactions and 23 genes.

reaction | equation | compartment | EC | gene rule | PMID
Arachidonate 12-Lipoxygenase | Oxygen + Arachidonic acid -> 12(S)-HPETE | cytosol | - | ALOX12 | -
Arachidonate 15-Lipoxygenase | Oxygen + Arachidonic acid -> 15S-Hydroperoxyeicosatetraenoate | cytosol | 1.13.11.33 | ALOX15B or ALOX15 | -
RE3490 | 15S-Hydroperoxyeicosatetraenoate <-> Water + "15S-hydroxy-5Z,8Z,11Z,13E,17Z-eicosapentaenoic acid" | cytosol | - | - | -
Arachidonate 5-Lipoxygenase | Oxygen + Arachidonic acid -> 5(S)-Hydroperoxyeicosatetraenoic acid | cytosol | 1.13.11.34 | ALOX5 | -
Arachidonate 5-Lipoxygenase | 5(S)-Hydroperoxyeicosatetraenoic acid -> Water + Leukotriene A4 | cytosol | 1.13.11.34 | ALOX5 | -
Leukotriene A-4 Hydrolase | Water + Leukotriene A4 -> Leukotriene B4 | cytosol | 3.3.2.6 | LTA4H | -
Carbonyl Reductase (NADPH) | NAD + Leukotriene B4 <-> Hydrogen Ion + NADH + 12-Oxo-Leukotriene B4 | cytosol | - | CBR3 or CBR1 | -
RE3430 | Hydrogen Ion + NADH + 12-Oxo-Leukotriene B4 <-> NAD + "10,11-Dihydro-12-Oxo-Ltb4" | cytosol | 1.4.3.6 | CBR1 | -
Carbonyl Reductase (NADPH) | Hydrogen Ion + NADPH + "10,11-Dihydro-12-Oxo-Ltb4" <-> NADP + "10,11-Dihydro-Leukotriene B4" | cytosol | - | CBR3 or CBR1 | -
RE3431 | "10,11-Dihydro-Leukotriene B4" <-> "10,11-Dihydro-12-Epi-Leukotriene B4" | cytosol | - | - | -
Carbonyl Reductase [NADPH] 1 | Hydrogen Ion + NADPH + Prostaglandin E2 -> NADP + Prostaglandin F2a | cytosol | 1.1.1.189 | CBR1 | -
Prostaglandin-F Synthase | NADP + Prostaglandin F2a <-> Hydrogen Ion + NADPH + Prostaglandin H2 | cytosol | - | - | -
Prostaglandin G/H Synthase | Hydrogen Ion + NADPH + 2 Oxygen + Arachidonic acid -> Water + NADP + Prostaglandin H2 | cytosol | - | PTGS2 or PTGS1 | -
Prostaglandin-H2 D-Isomerase [Precursor] | Prostaglandin H2 <-> Prostaglandin D2 | cytosol | 5.3.99.2 | PTGDS or HPGDS | -
" (5Z, 13E)- (15S)-9Alpha, 11Alpha, 15-Trihydroxyprosta-5, 13-Dienoate:NADP+ 11-Oxidoreductase" | Hydrogen Ion + NADPH + Prostaglandin D2 <-> NADP + Prostaglandin F2a | cytosol | 1.1.1.188 | AKR1C3 | -
Thromboxane-A Synthase | Prostaglandin H2 <-> 2 Hydrogen Ion + Malondialdehyde + "(12S)-12-hydroxyheptadeca-5,8,10-trienoic acid (12S-HHT)" | cytosol | 5.3.99.5 | - | -
Leukotriene C4 Carboxypeptidase | Water + Leukotriene C4 <-> Glycine + Leukotriene F4 | cytosol | - | - | -
Leukotriene D4 Dipeptidase | Water + Leukotriene D4 <-> Glycine + Leukotriene E4 | cytosol | 3.4.14.6 | - | -
Gamma-Glutamyltransferase | L-Glutamic acid + Leukotriene E4 <-> Water + Leukotriene F4 | cytosol | 2.3.2.- | - | -
Leukotriene C4 Synthase | Glutathione + Leukotriene A4 -> Leukotriene C4 | endoplasmic reticulum | 4.4.1.20 | LTC4S or MGST3 or LTC4S or MGST2 | -
Gamma-Glutamyltransferase 5 | Water + Leukotriene C4 <-> L-Glutamic acid + Leukotriene D4 | endoplasmic reticulum | 3.4.19.14 | GGT5 | -
Prostaglandin G/H Synthase | Arachidonic acid + Hydrogen Ion + NADPH + 2 Oxygen -> NADP + Water + Prostaglandin H2 | endoplasmic reticulum | - | PTGS2 or PTGS1 | -
Prostaglandin-H2 D-Isomerase [Precursor] | Prostaglandin H2 <-> Prostaglandin D2 | endoplasmic reticulum | 5.3.99.2 | PTGDS or HPGDS | -
Prostaglandin E Synthase | Prostaglandin H2 <-> Prostaglandin E2 | endoplasmic reticulum | 5.3.99.3 | PTGES2 or PTGES2 or PTGES or PTGES2 or PTGES or PTGES2 | -
Prostaglandin I2 Synthase | Prostaglandin H2 <-> Prostaglandin I2 | endoplasmic reticulum | 5.3.99.4 | PTGIS | -
Thromboxane-A Synthase | Prostaglandin H2 -> Thromboxane A2 | endoplasmic reticulum | 5.3.99.5 | TBXAS1 | -
Carbonyl Reductase (NADPH) | NAD + Leukotriene B4 <-> Hydrogen Ion + NADH + 12-Oxo-Leukotriene B4 | peroxisome | - | DHRS4 | -
RE3430 | Hydrogen Ion + NADH + 12-Oxo-Leukotriene B4 <-> NAD + "10,11-Dihydro-12-Oxo-Ltb4" | peroxisome | - | - | -
Carbonyl Reductase (NADPH) | Hydrogen Ion + NADPH + "10,11-Dihydro-12-Oxo-Ltb4" <-> NADP + "10,11-Dihydro-12-Epi-Leukotriene B4" | peroxisome | - | DHRS4 | -
Prostaglandin-E Synthase | Prostaglandin H3 <-> Prostaglandin E3 | cytosol | - | - | -
RE3566 | Prostaglandin A2 <-> Prostaglandin-c2 | cytosol | - | - | -
Prostaglandin-A1 Delta-Isomerase | Prostaglandin-c2 <-> Prostaglandin B2 | cytosol | - | - | -
RE2069 | Prostaglandin E2 <-> Water + Prostaglandin B2 | cytosol | - | - | -
HMR 1321 | Water + Prostaglandin A2 <-> Prostaglandin E2 | cytosol | 4.2.1.- | RPP14 or SCARF2 | -
HMR 1318 | 6-Keto-prostaglandin F1a <-> Water + Prostaglandin I2 | cytosol | - | - | -

Genes: ALOX12, ALOX15B, ALOX15, ALOX5, CBR1, GGT5, LTA4H, LTC4S, MGST3, MGST2, PTGDS, HPGDS, PTGES2, PTGES, PTGIS, PTGS2, PTGS1, TBXAS1, CBR3, DHRS4, RPP14, SCARF2, AKR1C3